Reactions with no subsystem in Escherichia coli KTE165
Subsystem of AGORA2 Escherichia coli KTE165, a genome-scale metabolic model of Escherichia coli KTE165, version 2.01. It holds 39 reactions and 18 genes.

1. ATP synthase (four protons for one ATP), periplasmatic
   ADP [cytosol] + 4 H+ [periplasm] + phosphate [cytosol] → ATP [cytosol] + H2O [cytosol] + 3 H+ [cytosol]

2. cytochrome oxidase bd (ubiquinol-8: 2 protons), periplasmatic
   2 H+ [cytosol] + 0.5 O2 [cytosol] + Ubiquinol-8 [cytosol] → H2O [cytosol] + 2 H+ [periplasm] + Ubiquinone-8 [cytosol]

3. formate dehydrogenase (quinone-8: 2 protons), periplasmatic
   Formate [cytosol] + 3 H+ [cytosol] + Ubiquinone-8 [cytosol] → CO2 [cytosol] + 2 H+ [periplasm] + Ubiquinol-8 [cytosol]

4. FMNH2-dependent monooxygenase, EC 1.14.14.5
   Reduced FMN + Isethionic acid + O2 → FMN + glycolaldehyde + H2O + H+ + Sulfite  (cytosol)
   Genes: WP_000055976.1 or A31K_RS07970
   MetaNetX MNXR82815

5. FMNH2-dependent monooxygenase (methanesulfonate), EC 1.14.14.34, 1.14.14.5, 1.14.14.
   Reduced FMN + methanesulfonate + O2 → formaldehyde + FMN + H2O + H+ + Sulfite  (cytosol)
   Genes: WP_000055976.1 or A31K_RS07970
   MetaNetX MNXR82816

6. FMNH2-dependent monooxygenase (ethanesulfonate)
   ethanesulfonate + Reduced FMN + O2 → Acetaldehyde + FMN + H2O + H+ + Sulfite  (cytosol)
   Genes: WP_000055976.1 or A31K_RS07970
   MetaNetX MNXR82817

7. FMNH2-dependent monooxygenase (butanesulfonate), EC 1.14.14.5
   butanesulfonate + Reduced FMN + O2 → Butanal + FMN + H2O + H+ + Sulfite  (cytosol)
   Genes: A31K_RS07970 or WP_000055976.1
   MetaNetX MNXR82818

8. FMN-dependent monooxygenase (hexanesulfonate)
   Reduced FMN + hexanesulfonate + O2 → FMN + H2O + H+ + hexanal + Sulfite  (cytosol)
   Genes: A31K_RS07970 or WP_000055976.1
   MetaNetX MNXR94327

9. FMNH2-dependent monooxygenase (sulfoacetate)
   Reduced FMN + O2 + sulfoacetate → FMN + glyoxylate + H2O + H+ + Sulfite  (cytosol)
   Genes: WP_000055976.1 or A31K_RS07970
   MetaNetX MNXR82820

10. Fe2 NAD oxidoreductase
   2 Fe2+ + H+ + NAD+ ⇌ 2 Fe3+ + NADH  (cytosol)
   Genes: A31K_RS08605
   MetaNetX MNXR7459

11. bio1
   0.0030965 10-Formyltetrahydrofolate + 0.0030965 2-Demethylmenaquinone 8 + 0.0030965 5-Methyltetrahydrofolate + 0.0030965 acyl carrier protein + 0.025011 Peptidoglycan polymer (n subunits) + 0.0030965 Adenosylcobalamin + 0.42793 L-alanine + 0.0030965 S-Adenosyl-L-methionine + 0.2467 L-arginine + 0.20083 L-asparagine + 0.20083 L-aspartate + 40.1102 ATP + 0.0030965 calcium(2+) + 0.0030965 Chloride + 0.010648 cardiolipin (tetraoctadecanoyl, n-C18:0) + 0.010648 cardiolipin (14-methyl-hexadecanoyl, anteiso-C17) + 0.010648 cardiolipin (15-methyl-hexadecanoyl, iso-C17) + 0.0030965 CoA + 0.0030965 Co2+ + 0.025011 core oligosaccharide lipid A + 0.084104 CTP + 0.0030965 Cu2+ + 0.076147 L-cysteine + 0.015732 dATP + 0.016309 dCTP + 0.016309 dGTP + DNA replication + 0.02504 dTDP-L-rhamnose + 0.015732 dTTP + 0.0030965 FAD + 0.0030965 Fe2+ + 0.0030965 Fe3+ + 0.21909 L-glutamine + 0.21909 L-glutamate + 0.50987 Glycine + 0.0030965 Reduced glutathione + 0.13541 GTP + 35.5403 H2O + 0.079264 L-histidine + 0.2418 L-isoleucine + 0.0030965 potassium + 0.02504 KDO(2)-lipid IV(A) with laurate + 0.37539 L-leucine + 0.28544 L-lysine + 0.1278 L-methionine + 0.0030965 magnesium + 0.0030965 Mn2+ + 0.0030965 Menaquinone 8 + 0.0030965 NAD+ + 0.0030965 NADP+ + 0.010648 phosphatidylethanolamine (dioctadecanoyl, n-C18:0) + 0.010648 Phosphatidylethanolamine (14-methyl-hexadecanoyl, anteiso-C17) + 0.010648 Phosphatidylethanolamine (15-methyl-hexadecanoyl, iso-C17) + 0.010648 Phosphatidylglycerol (dioctadecanoyl, n-C18:0) + 0.010648 Phosphatidylglycerol (14-methyl-hexadecanoyl, anteiso-C17) + 0.010648 Phosphatidylglycerol (15-methyl-hexadecanoyl, iso-C17) + 0.15452 L-phenylalanine + 0.0030965 Protoheme + 0.18435 L-proline + Protein biosynthesis + 0.0030965 Putrescine + 0.0030965 Pyridoxal 5-phosphate + 0.0030965 Ubiquinone-8 + 0.0030965 Riboflavin + RNA transcription + 0.17946 L-serine + 0.0030965 Siroheme + 0.0030965 sulfate + 0.0030965 Spermidine + 0.0030965 5,6,7,8-Tetrahydrofolate + 0.0030965 Thiamine diphosphate + 0.21107 L-threonine + 0.047202 L-tryptophan + 0.12068 L-tyrosine + 0.025011 Undecaprenyl diphosphate + 0.090832 UTP + 0.35223 L-valine + 0.0030965 Zinc → 0.025011 Peptidoglycan polymer (n-1 subunits) + 40 ADP + 0.0030965 apoprotein + Produced biomass + 0.0030965 Cobinamide + 0.0030965 5,6-Dimethylbenzimidazole + 40 H+ + 39.9969 phosphate + 0.4846 Diphosphate  (cytosol)

12. flavin reductase (NAD), EC 1.5.1.36, 1.5.1.41
   H+ + NADH + Riboflavin → NAD+ + Reduced riboflavin  (cytosol)
   Genes: A31K_RS10125
   MetaNetX MNXR82867

13. frdo, EC 1.18.1.2
   Reduced ferredoxin + NADP+ → Oxidized ferredoxin + H+ + NADPH  (cytosol)
   Genes: A31K_RS15110 or WP_000796339.1

14. hydrogen:ferredoxin oxidoreductase, EC 1.12.7.2
   Reduced ferredoxin → Oxidized ferredoxin + Hydrogen  (cytosol)

15. hydrogenase (ubiquinone-8: 2 protons), periplasmatic
   Hydrogen [cytosol] + 2 H+ [cytosol] + Ubiquinone-8 [cytosol] → 2 H+ [periplasm] + Ubiquinol-8 [cytosol]

16. Hydrogenase (menaquinone8: 2 protons), periplasmatic
   Hydrogen [cytosol] + 2 H+ [cytosol] + Menaquinone 8 [cytosol] → 2 H+ [periplasm] + Menaquinol 8 [cytosol]

17. Cytochrome oxidase, proton pump (Menaquinol), periplasmatic
   4 H+ [cytosol] + Menaquinol 8 [cytosol] + 0.5 O2 [cytosol] → H2O [cytosol] + 4 H+ [periplasm] + Menaquinone 8 [cytosol]

18. NADH dehydrogenase (menaquinone-8 & 0 protons), EC 1.6.5.3
   H+ + Menaquinone 8 + NADH → Menaquinol 8 + NAD+  (cytosol)
   Genes: A31K_RS07220 or WP_001607178.1
   MetaNetX MNXR83428

19. cytochrome oxidase bd (menaquinol-8: 2 protons), periplasmatic
   2 H+ [cytosol] + Menaquinol 8 [cytosol] + 0.5 O2 [cytosol] → H2O [cytosol] + 2 H+ [periplasm] + Menaquinone 8 [cytosol]

20. Dimethyl sulfoxide reductase (Menaquinol 8), EC 1.8.5.3
   Dimethyl sulfoxide + Menaquinol 8 → Dimethyl sulfide + H2O + Menaquinone 8  (cytosol)
   Genes: A31K_RS08160 and A31K_RS08150 and A31K_RS08155
   MetaNetX MNXR26703

21. Dimethyl sulfoxide reductase (Menaquinol), periplasmatic
   Dimethyl sulfoxide [periplasm] + Menaquinol 8 [cytosol] → Dimethyl sulfide [periplasm] + H2O [periplasm] + Menaquinone 8 [cytosol]

22. Ammonia-forming cytochrome c nitrite reductase, periplasmic (Menaquinol), periplasmatic
   2 H+ [periplasm] + 3 Menaquinol 8 [cytosol] + Nitrite [periplasm] → 2 H2O [periplasm] + 3 Menaquinone 8 [cytosol] + Ammonium [periplasm]

23. Nitrate reductase (Menaquinol-8), periplasmatic
   2 H+ [cytosol] + Menaquinol 8 [cytosol] + Nitrate [cytosol] → H2O [cytosol] + 2 H+ [periplasm] + Menaquinone 8 [cytosol] + Nitrite [cytosol]

24. Cytochrome c nitrite reductase, EC 1.7.2.2
   6 Ferricytochrome c + 2 H2O + Ammonium ⇌ 6 Ferrocytochrome C + 8 H+ + Nitrite  (cytosol)
   Genes: A31K_RS23685 or A31K_RS14290
   MetaNetX MNXR93873

25. Respiratory nitrate reductase, periplasmic (Menaquinol), periplasmatic
   Menaquinol 8 [cytosol] + Nitrate [periplasm] → H2O [periplasm] + Menaquinone 8 [cytosol] + Nitrite [periplasm]

26. Ammonia-forming cytochrome c nitrite reductase, periplasmic (Ubiquinol), periplasmatic
   2 H+ [periplasm] + Nitrite [periplasm] + 3 Ubiquinol-8 [cytosol] → 2 H2O [periplasm] + Ammonium [periplasm] + 3 Ubiquinone-8 [cytosol]

27. Trimethylamine N-oxide reductase (menaquinol 8), EC 1.6.6.9
   H+ + Menaquinol 8 + Trimethylamine N-oxide → H2O + Menaquinone 8 + trimethylamine  (cytosol)
   Genes: A31K_RS08155 and A31K_RS08150 and A31K_RS08160
   MetaNetX MNXR26708

28. Trimethylamine N-oxide reductase menaquinol 8 (extracellular) irreversible, periplasmatic
   H+ [periplasm] + Menaquinol 8 [cytosol] + Trimethylamine N-oxide [periplasm] → H2O [periplasm] + Menaquinone 8 [cytosol] + trimethylamine [periplasm]

29. Trimethylamine N-oxide reductase demethylmenaquinol 8 (extracellular), periplasmatic
   2-Demethylmenaquinol 8 [cytosol] + H+ [periplasm] + Trimethylamine N-oxide [periplasm] ⇌ 2-Demethylmenaquinone 8 [cytosol] + H2O [periplasm] + trimethylamine [periplasm]

30. Hydrogenase (Demethylmenaquinone-8: 2 protons), EC 1.12.99.6
   2-Demethylmenaquinone 8 + Hydrogen → 2-Demethylmenaquinol 8  (cytosol)
   Genes: (A31K_RS19835 or A31K_RS07820) and (A31K_RS19850 or A31K_RS07815)
   MetaNetX MNXR69268

31. Dimethyl sulfoxide reductase (Demethylmenaquinol 8), EC 1.8.5.3
   2-Demethylmenaquinol 8 + Dimethyl sulfoxide → 2-Demethylmenaquinone 8 + Dimethyl sulfide + H2O  (cytosol)
   Genes: A31K_RS08155 and A31K_RS08150 and A31K_RS08160
   MetaNetX MNXR26772

32. NADH dehydrogenase (demethylmenaquinone-8 & 0 protons), EC 1.6.5.3
   2-Demethylmenaquinone 8 + H+ + NADH → 2-Demethylmenaquinol 8 + NAD+  (cytosol)
   Genes: WP_001607178.1 or A31K_RS07220
   MetaNetX MNXR26765

33. Dimethyl sulfoxide reductase (2-demethylmenaquinone), periplasmatic
   2-Demethylmenaquinol 8 [cytosol] + Dimethyl sulfoxide [periplasm] → 2-Demethylmenaquinone 8 [cytosol] + Dimethyl sulfide [periplasm] + H2O [periplasm]

34. Trimethylamine N-oxide reductase (demethylmenaquinol 8), EC 1.6.6.9
   2-Demethylmenaquinol 8 + H+ + Trimethylamine N-oxide → 2-Demethylmenaquinone 8 + H2O + trimethylamine  (cytosol)
   Genes: A31K_RS08155 and A31K_RS08150 and A31K_RS08160
   MetaNetX MNXR26771

35. NADH dehydrogenase (ubiquinone-8 ), EC 1.6.5.3
   H+ + NADH + Ubiquinone-8 → NAD+ + Ubiquinol-8  (cytosol)
   Genes: WP_001607178.1 or A31K_RS07220
   MetaNetX MNXR83430

36. NADH dehydrogenase (ubiquinone-8 & 3.5 protons), periplasmatic
   4.5 H+ [cytosol] + NADH [cytosol] + Ubiquinone-8 [cytosol] → 3.5 H+ [periplasm] + NAD+ [cytosol] + Ubiquinol-8 [cytosol]

37. Nitrate reductase (Ubiquinol-8), periplasmatic
   2 H+ [cytosol] + Nitrate [cytosol] + Ubiquinol-8 [cytosol] → H2O [cytosol] + 2 H+ [periplasm] + Nitrite [cytosol] + Ubiquinone-8 [cytosol]

38. Respiratory nitrate reductase, periplasmic (Ubiquinol), periplasmatic
   Nitrate [periplasm] + Ubiquinol-8 [cytosol] → H2O [periplasm] + Nitrite [periplasm] + Ubiquinone-8 [cytosol]

39. sn-glycerol 3-phosphate:quinone oxidoreductase
   Glycerol 3-phosphate + Chinone ⇌ Dihydroxyacetone phosphate + Hydroquinone  (cytosol)
   Genes: WP_001527844.1